One subsystem of model_project_jg_please_work (BioSystemsUM/biomeneco), a genome-scale metabolic model of an organism or community that the file does not name: 5 reactions and 4 genes.

1. Diphosphate + Adenylyl sulfate => ATP + Sulfate, EC 2.7.7.4
   Diphosphate + Adenylyl sulfate => ATP + H+ + Sulfate  (inlasmic)
   Genes: WP_010872955.1

2. 2,3,4,5-Tetrahydrodipicolinate + NADP+ + H2O <=> (2S,4S)-4-Hydroxy-2,3,4,5-tetrahydrodipicolinate + NADPH + H+, EC 1.17.1.8
   NADP+ + 2,3,4,5-Tetrahydrodipicolinate + H2O <=> (2S,4S)-4-Hydroxy-2,3,4,5-tetrahydrodipicolinate + NADPH + H+  (inlasmic)
   Genes: WP_010871272.1

3. 2,3,4,5-Tetrahydrodipicolinate + NAD+ + H2O <=> (2S,4S)-4-Hydroxy-2,3,4,5-tetrahydrodipicolinate + NADH + H+, EC 1.17.1.8
   2,3,4,5-Tetrahydrodipicolinate + NAD+ + H2O <=> (2S,4S)-4-Hydroxy-2,3,4,5-tetrahydrodipicolinate + NADH + H+  (inlasmic)
   Genes: WP_010871272.1

4. L-Aspartate 4-semialdehyde + Pyruvate => (2S,4S)-4-Hydroxy-2,3,4,5-tetrahydrodipicolinate + H2O, EC 4.3.3.7
   L-Aspartate 4-semialdehyde + Pyruvate => (2S,4S)-4-Hydroxy-2,3,4,5-tetrahydrodipicolinate + H2O + H+  (inlasmic)
   Genes: WP_010874093.1

5. ATP + L-Aspartate <=> ADP + 4-Phospho-L-aspartate, EC 2.7.2.4
   L-Aspartate + ATP <=> ADP + 4-Phospho-L-aspartate  (inlasmic)
   Genes: WP_010874158.1

Subsystem: Monobactam biosynthesis